Folate Biosynthesis in Leptospira interrogans serovar Lai str. 56601
Subsystem of Leptospira_interrogans_serovar_Lai_str._56601_SEED_model (yw595/SEED), a genome-scale metabolic model of Leptospira interrogans serovar Lai str. 56601. It holds 17 reactions and 9 genes.

reaction | equation | compartment | EC | gene rule | PMID
chorismate:L-glutamine aminotransferase | L-Glutamine + Chorismate ⇌ L-Glutamate + ADC | cytosol | 2.6.1.85 | (peg.110) or (peg.3628) | -
Tetrahydrofolate:L-glutamate gamma-ligase (ADP-forming) | ATP + L-Glutamate + Tetrahydrofolate → ADP + Phosphate + H+ + THF-L-glutamate | cytosol | 6.3.2.17 | peg.637 | -
7,8-dihydropteroate:L-glutamate ligase (ADP-forming) | ATP + L-Glutamate + Dihydropteroate → ADP + Phosphate + H+ + Dihydrofolate | cytosol | 6.3.2.17 | peg.637 | -
5,6,7,8-Tetrahydrofolate:NADP+ oxidoreductase | NADP + Tetrahydrofolate ⇌ NADPH + H+ + Dihydrofolate | cytosol | 1.5.1.3 | peg.3316 | -
Dihydrofolate:NADP+ oxidoreductase | NADP + Dihydrofolate ⇌ NADPH + H+ + Folate | cytosol | 1.5.1.3 | peg.3316 | -
4-amino-4-deoxychorismate pyruvate-lyase | ADC → Pyruvate + H+ + ABEE | cytosol | 4.1.3.38 | peg.110 | -
2-Amino-4-hydroxy-6-hydroxymethyl-7,8-dihydropteridine:4- | ABEE + 6-hydroxymethyl dihydropterin ⇌ H2O + Dihydropteroate | cytosol | 2.5.1.15 | peg.57 | -
2-Amino-4-hydroxy-6-hydroxymethyl-7,8-dihydropteridine- | ABEE + 2-Amino-4-hydroxy-6-hydroxymethyl-7-8-dihydropteridinediphosphate → PPi + Dihydropteroate | cytosol | 2.5.1.15 | peg.57 | -
2'-Deoxyinosine-5'-triphosphate pyrophosphohydrolase | H2O + dITP → PPi + dIMP | cytosol | 3.6.1.19 | peg.4062 | -
Uridine triphosphate pyrophosphohydrolase | H2O + UTP → PPi + UMP | cytosol | 3.6.1.8 | peg.4062 | -
2'-Deoxyguanosine 5'-triphosphate pyrophosphohydrolase | H2O + dGTP → PPi + dGMP | cytosol | 3.6.1.19 | peg.4062 | -
5,10-Methylenetetrahydrofolate:glycine hydroxymethyltransferase | H2O + Glycine + 5-10-Methylenetetrahydrofolate ⇌ L-Serine + Tetrahydrofolate | cytosol | 2.1.2.1 | peg.1409 | -
XTP pyrophosphohydrolase | H2O + XTP → PPi + XMP | cytosol | 3.6.1.19 | peg.4062 | -
5,10-methylenetetrahydrofolate:NADP+ oxidoreductase | NADP + 5-10-Methylenetetrahydrofolate ⇌ NADPH + 5-10-Methenyltetrahydrofolate | cytosol | 1.5.1.5 | peg.1865 | -
Guanosine 5'-triphosphate pyrophosphohydrolase | H2O + GTP → PPi + GMP | cytosol | 3.6.1.8 | peg.4062 | -
ATP:2-amino-4-hydroxy-6-hydroxymethyl-7,8-dihydropteridine | ATP + 6-hydroxymethyl dihydropterin ⇌ AMP + 2-Amino-4-hydroxy-6-hydroxymethyl-7-8-dihydropteridinediphosphate | cytosol | 2.7.6.3 | peg.3958 | -
Inosine 5'-triphosphate pyrophosphohydrolase | H2O + ITP → PPi + IMP | cytosol | 3.6.1.8 | peg.4062 | -

Genes: peg.110, peg.3628, peg.4062, peg.57, peg.1409, peg.1865, peg.637, peg.3316, peg.3958